# Thiamine metabolism - Treponema pallidum subsp. pertenue SamoaD
KEGG pathway tpm00730
Organism: Treponema pallidum subsp. pertenue SamoaD (Prokaryotes > Bacteria > Spirochaetota > Treponema)
Genes are placed on KEGG's reference pathway by orthology. The organism may not use every step.
Class: Metabolism > Metabolism of cofactors and vitamins

Reactions
  Adenylyl-[sulfur-carrier protein] => Thiocarboxy-[sulfur-carrier protein]. [Enzyme]-S-sulfanylcysteine + Adenylyl-[sulfur-carrier protein] + Reduced acceptor <=> AMP + Thiocarboxy-[sulfur-carrier protein] + [Enzyme]-cysteine + Acceptor (R07461, EC 2.8.1.4). Catalysed by tRNA uracil 4-sulfurtransferase: thiI (TPESAMD_0559).
  Thiamine => Thiamin diphosphate. ATP + Thiamine <=> AMP + Thiamin diphosphate (R00619, EC 2.7.6.2). Catalysed by thiamine pyrophosphokinase: TPESAMD_0518.
  Thiamin diphosphate => Thiamin triphosphate. Thiamin diphosphate + ADP <=> Thiamin triphosphate + AMP (R11319, EC 2.7.4.3). Catalysed by adenylate kinase: adk (TPESAMD_0595).
  D-Glyceraldehyde 3-phosphate + Pyruvate => 1-Deoxy-D-xylulose 5-phosphate. Pyruvate + D-Glyceraldehyde 3-phosphate <=> 1-Deoxy-D-xylulose 5-phosphate + CO2 (R05636, EC 2.2.1.7). Catalysed by 1-deoxy-D-xylulose-5-phosphate synthase: dxs (TPESAMD_0824).
  [Enzyme]-cysteine + L-Cysteine => [Enzyme]-S-sulfanylcysteine. [Enzyme]-cysteine + L-Cysteine <=> [Enzyme]-S-sulfanylcysteine + L-Alanine (R07460, EC 2.8.1.7). Catalysed by cysteine desulfurase: nifS (TPESAMD_0863).
